AGORA2 Escherichia coli KTE70: Vitamin B6 metabolism
Organism: Escherichia coli KTE70
15 reactions and 22 genes.

- D-Erythrose 4-phosphate + Water + Nicotinamide adenine dinucleotide <=> 4-Phospho-D-erythronate + 2 proton + Nicotinamide adenine dinucleotide - reduced in the cytosol. Erythrose 4-phosphate dehydrogenase (EC 1.2.1.72), encoded by 1182677.3.1338.peg. MetaNetX MNXR1822.
- 4-Phospho-D-erythronate + Nicotinamide adenine dinucleotide <=> proton + Nicotinamide adenine dinucleotide - reduced + 2-Oxo-3-hydroxy-4-phosphobutanoate in the cytosol. Erythronate 4-phosphate (4per) dehydrogenase (EC 1.1.1.290), encoded by 1182677.3.1870_4.peg or 1182677.3.2696_4.peg or 1182677.3.3058_3.peg or 1182677.3.3548_4.peg. MetaNetX MNXR4160.
- L-glutamate + 2-Oxo-3-hydroxy-4-phosphobutanoate <=> 2-Oxoglutarate + O-Phospho-4-hydroxy-L-threonine in the cytosol. O-Phospho-4-hydroxy-L-threonine:2-oxoglutarate aminotransferase (EC 2.6.1.52), encoded by 1182677.3.2809.peg. MetaNetX MNXR32039.
- Water + O-Phospho-4-hydroxy-L-threonine => 4-Hydroxy-L-threonine + hydrogenphosphate in the cytosol. 4-Hydroxy-L-threonine synthase (EC 4.2.3.1), encoded by A1UC_RS24730 or WP_000781063.1. MetaNetX MNXR239.
- Nicotinamide adenine dinucleotide + O-Phospho-4-hydroxy-L-threonine <=> 2-Amino-3-oxo-4-phosphonooxybutyrate + proton + Nicotinamide adenine dinucleotide - reduced in the cytosol. NAD-dependent threonine 4-phosphate dehydrogenase (EC 1.1.1.262), encoded by 1182677.3.189_6.peg. MetaNetX MNXR85368.
- 2-Amino-3-oxo-4-phosphonooxybutyrate + proton => 3-Amino-2-oxopropyl phosphate + Carbon dioxide in the cytosol. 4-hydroxythreonine-4-phosphate dehydrogenase (EC 1.1.1.262), encoded by A1UC_RS24470 or WP_000241224.1. MetaNetX MNXR85587.
- 3-Amino-2-oxopropyl phosphate + 1-deoxy-D-xylulose 5-phosphate => 2 Water + proton + Pyridoxine 5-phosphate + hydrogenphosphate in the cytosol. pyridoxine 5-phosphate synthase (EC 2.6.99.2), encoded by 1182677.3.3299.peg. MetaNetX MNXR8716.
- O2 + Pyridoxine 5-phosphate => Hydrogen peroxide + Pyridoxal 5-phosphate in the cytosol. Pyridoxine 5-Phosphate Oxidase (EC 1.4.3.5), encoded by 1182677.3.1803.peg. MetaNetX MNXR4138.
- Water + Pyridoxal 5-phosphate => hydrogenphosphate + Pyridoxal in the cytosol. Pyridoxal 5-Phosphate Phosphatase (EC 3.1.3.74), encoded by 1182677.3.963_16.peg. Rhea 20536; KEGG R00173; MetaNetX MNXR103368.
- ATP + Pyridoxal => ADP + proton + Pyridoxal 5-phosphate in the cytosol. Pyridoxal Kinase (EC 2.7.1.35), encoded by 1182677.3.1801_11.peg or 1182677.3.3145_11.peg. Rhea 10227; KEGG R00174; MetaNetX MNXR103361.
- Nicotinamide adenine dinucleotide + Pyridoxine 5-phosphate => proton + Nicotinamide adenine dinucleotide - reduced + Pyridoxal 5-phosphate in the cytosol. pyridoxine 5-phosphate oxidase (anaerboic (EC 1.4.3.5), no gene assigned.
- Nicotinamide adenine dinucleotide + O-Phospho-4-hydroxy-L-threonine <=> 3-Amino-2-oxopropyl phosphate + Carbon dioxide + Nicotinamide adenine dinucleotide - reduced in the cytosol. 4-(phosphonooxy)threonine:NAD oxidoreductase, encoded by WP_000241224.1 or A1UC_RS24470.
- ATP + Pyridoxamine => ADP + proton + Pyridoxamine 5-phosphate in the cytosol. Pyridoxamine Kinase (EC 2.7.1.35), encoded by (WP_001302086.1 or A1UC_RS03055 or A1UC_RS15045) or (WP_001570906.1 or A1UC_RS24735). Rhea 25107; KEGG R02493; MetaNetX MNXR103357.
- Water + O2 + Pyridoxamine 5-phosphate => Hydrogen peroxide + Ammonium + Pyridoxal 5-phosphate in the cytosol. Pyridoxamine 5-Phosphate Oxidase (EC 1.4.3.5), encoded by A1UC_RS03045. MetaNetX MNXR84084.
- ATP + Pyridoxine => ADP + proton + Pyridoxine 5-phosphate in the cytosol. Pyridoxine Kinase (EC 2.7.1.35), encoded by (A1UC_RS15045 or A1UC_RS03055 or WP_001302086.1) or (A1UC_RS24735 or WP_001570906.1). Rhea 25111; KEGG R01909; MetaNetX MNXR103362.